A KEGG organism pathway
Organism: Bacillus sp. FJAT-18017 (Prokaryotes > Bacteria > Bacilli > Bacillus)
Projected from a reference pathway through KEGG orthologs, so not all of it need apply to this organism.
Only part of this genome's gene assignments is listed here.

[Reaction sequence 1]
(1) Nitrate <=> Nitrite. Nitrite + Acceptor + H2O <=> Nitrate + Reduced acceptor (R00798, EC 1.7.99.-). Catalysed by nitrate reductase (cytochrome), electron transfer subunit: AM500_14470.
(2) Nitrite => Ammonia. Ammonia + 2 H2O + 6 Ferricytochrome c <=> Nitrite + 6 Ferrocytochrome c + 6 H+ (R05712, EC 1.7.2.2). Catalysed by nitrite reductase (cytochrome c-552): AM500_07465; cytochrome c nitrite reductase small subunit: AM500_07460.

[Further reactions]
- L-Glutamate <=> Ammonia. L-Glutamate + NADP+ + H2O <=> 2-Oxoglutarate + Ammonia + NADPH + H+ (R00248, EC 1.4.1.13). Catalysed by glutamate synthase (NADPH) large chain: AM500_21795.
- L-Glutamine => L-Glutamate. 2 L-Glutamate + NADP+ <=> L-Glutamine + 2-Oxoglutarate + NADPH + H+ (R00114, EC 1.4.1.13). Catalysed by glutamate synthase (NADPH) large chain: AM500_21795.
- CO2 => HCO3-. HCO3- + H+ <=> CO2 + H2O (R10092, EC 4.2.1.1). Catalysed by carbonic anhydrase: AM500_07320.

This pathway is Nitrogen metabolism - Bacillus sp. FJAT-18017.
KEGG pathway bacf00910
Class: Metabolism > Energy metabolism
